Cardiolipin Biosynthesis CL(18:1(9Z)/20:0/20:1(13Z)/22:0) (SMP0081712, PW082728)

Organism: Arabidopsis thaliana
Category: Metabolic

Summary
Cardiolipin (CL) is an important component of the inner mitochondrial membrane, and it is essential for the optimal function of numerous enzymes that are involved in mitochondrial energy metabolism (Wikipedia). Cardiolipin biosynthesis occurs mainly in the mitochondria. All membrane-localized enzymes are coloured dark green in the image. First, dihydroxyacetone phosphate (or glycerone phosphate) from glycolysis is used by the chloroplastic enzyme glycerol-3-phosphate dehydrogenase [NAD(+)] to synthesize sn-glycerol 3-phosphate. Second, the mitochondrial enzyme glycerol-3-phosphate acyltransferase esterifies an acyl-group to the sn-1 position of sn-glycerol 3-phosphate to form 1-acyl-sn-glycerol 3-phosphate (lysophosphatidic acid or LPA). Third, the enzyme 1-acyl-sn-glycerol-3-phosphate acyltransferase converts LPA into phosphatidic acid (PA or 1,2-diacyl-sn-glycerol 3-phosphate) by esterifying an acyl-group to the sn-2 position of the glycerol backbone. PA is then transferred to the inner mitochondrial membrane to continue cardiolipin synthesis. Fourth, magnesium-dependent phosphatidate cytidylyltransferase catalyzes the conversion of PA into CDP-diacylglycerol. Fifth, CDP-diacylglycerol--glycerol-3-phosphate 3-phosphatidyltransferase synthesizes phosphatidylglycerophosphate (PGP). Sixth, phosphatidylglycerophosphatase and protein-tyrosine phosphatase dephosphorylates PGP to form phosphatidylglycerol (PG). Last, cardiolipin synthase catalyzes the synthesis of cardiolipin by transferring a phosphatidyl group from a second CDP-diacylglycerol to PG. It requires a divalent metal cation cofactor.

Reactions and transport
1. NADH + Dihydroxyacetone phosphate + Hydrogen Ion => NAD + Glycerol 3-phosphate; catalyst: Glycerol-3-phosphate dehydrogenase [NAD(+)], chloroplastic (DHAPRD)
2. Oleoyl-CoA + Glycerol 3-phosphate => Coenzyme A + LPA(18:1(9Z)/0:0); catalyst: glycerol-3-phosphate acyltransferase 1 (GPAT1)
3. Eicosanoyl-CoA + LPA(18:1(9Z)/0:0) => Coenzyme A + PA(18:1(9Z)/20:0); catalyst: 1-acyl-sn-glycerol-3-phosphate acyltransferase 3 (LPAT3)
4. Transport: PA(18:1(9Z)/20:0) [Mitochondrial Outer Membrane] => PA(18:1(9Z)/20:0) [Mitochondrial Inner Membrane]
5. Cytidine triphosphate + PA(18:1(9Z)/20:0) => CDP-DG(18:1(9Z)/20:0) + Pyrophosphate; catalyst: Phosphatidate cytidylyltransferase 1 (CDS1); EC 2.7.7.41
6. CDP-DG(18:1(9Z)/20:0) + Glycerol 3-phosphate => Cytidine monophosphate + PGP(18:1(9Z)/20:0); catalyst: CDP-diacylglycerol--glycerol-3-phosphate 3-phosphatidyltransferase 1, chloroplastic (PGP1); EC 2.7.8.5
7. Water + PGP(18:1(9Z)/20:0) => PG(18:1(9Z)/20:0) + Phosphate; catalyst: Putative dual specificity protein phosphatase DSP8 (AT2G35680)
8. PG(18:1(9Z)/20:0) + CDP-DG(20:1(13Z)/22:0) => Cytidine monophosphate + CL(18:1(9Z)/20:0/20:1(13Z)/22:0); catalyst: Cardiolipin synthase (CMP-forming), mitochondrial (CLS)

Linked pathways
Glycolysis via Dihydroxyacetone phosphate

Proteins
Cardiolipin synthase (CMP-forming), mitochondrial (CLS, Q93YW7); Phosphatidate cytidylyltransferase 1 (CDS1, O04928); 1-acyl-sn-glycerol-3-phosphate acyltransferase 3 (LPAT3, Q9SYC8); Putative dual specificity protein phosphatase DSP8 (AT2G35680, Q9ZQP1); glycerol-3-phosphate acyltransferase 1 (GPAT1, Q9SHJ5); CDP-diacylglycerol--glycerol-3-phosphate 3-phosphatidyltransferase 1, chloroplastic (PGP1, O80952); Glycerol-3-phosphate dehydrogenase [NAD(+)] 1, chloroplastic (DHAPRD, Q9SCX9)

Metabolites
CDP-DG(18:1(9Z)/20:0); CDP-DG(20:1(13Z)/22:0); CL(18:1(9Z)/20:0/20:1(13Z)/22:0); Coenzyme A; Cytidine monophosphate; Cytidine triphosphate; Dihydroxyacetone phosphate; Eicosanoyl-CoA; Glycerol 3-phosphate; Hydrogen Ion; LPA(18:1(9Z)/0:0); NAD; NADH; Oleoyl-CoA; PA(18:1(9Z)/20:0); PG(18:1(9Z)/20:0); PGP(18:1(9Z)/20:0); Phosphate; Pyrophosphate; Water

References
PMID 22409430, PMID 22303259